. (ModelSEED/MicrobiomeNotebooks): Tryptophan metabolism
Organism: Ruminococcus flavefaciens
3 reactions and 1 gene.
The model file names no subsystems; reactions are grouped by the subsystem or pathway that their identifiers have in BiGG, VMH, KEGG or MetaCyc, so a group may be only a fragment of its pathway.

reaction | equation | compartment | EC | gene rule | PMID
N-Formyl-L-kynurenine amidohydrolase | H2O + N-Formylkynurenine <-> Formate + H+ + L-Kynurenine | cytosol | 3.5.1.9 | KAAOMA_17900 | -
rxn02989 | 2-Amino-3-carboxymuconate semialdehyde -> H2O + Quinolinate | cytosol | - | - | -
2-oxoadipate dehydrogenase complex | NADH + CO2 + Glutaryl-CoA -> NAD + CoA + H+ + 2-Oxoadipate | cytosol | 1.2.4.2, 1.8.1.4, 2.3.1.61 | - | -